328814.965 (emmamglass/ProbioticsAndWomensHealth): Steroid hormone biosynthesis
Organism: Alistipes shahii
3 reactions and 2 genes.
The model file names no subsystems; reactions are grouped by the subsystem or pathway that their identifiers have in BiGG, VMH, KEGG or MetaCyc, so a group may be only a fragment of its pathway.
Gene identifiers with a prefix, such as ash:AL1_03180, appear to be sequence matches in KEGG and can belong to other species.

- 5alpha-Pregnane-3,20-dione + NADP <=> Progesterone + NADPH + H+ in the cytosol. 5alpha-pregnane-3,20-dione:NADP+ 5-oxidoreductase (EC 1.3.1.22, 1.3.1.30), encoded by ash:AL1_03180.
- DOC + NADPH + H+ <=> Allopregnane-21-ol-3,20-dione + NADP in the cytosol. 5alpha-Dihydrodeoxycorticosterone:NADP+ 5-oxidoreductase (EC 1.3.1.30), encoded by ash:AL1_03180.
- Estrone 3-sulfate + H2O => Estrone + Sulfate + H+ in the cytosol. Estrone 3-sulfate sulfohydrolase (EC 3.1.6.1, 3.1.6.2), encoded by mik:FOE78_08600.

Genes: ash:AL1_03180, mik:FOE78_08600